iBWG_1329 (pascalaldo/bigg_models_data): Cysteine Metabolism
Organism: an organism or community that the file does not name
14 reactions and 23 genes.
The model file names no subsystems; reactions are grouped by the subsystem or pathway that their identifiers have in BiGG, VMH, KEGG or MetaCyc, so a group may be only a fragment of its pathway.

reaction | equation | compartment | EC | gene rule | PMID
alanyl aminopeptidase (cys-gly) | Cys-Gly + H2O -> L-Cysteine + Glycine | cytosol | 3.4.11.1, 3.4.11.2, 3.4.11.23 | BWG_0219 or BWG_0784 or BWG_3966 or BWG_2287 | -
Cysteine Desulfhydrase | L-Cysteine + H2O -> Hydrogen sulfide + Ammonium + Pyruvate | cytosol | 4.4.1.1, 4.4.1.28, 4.4.1.8 | BWG_3399 or BWG_2722 | -
cysteine synthase | O-Acetyl-L-serine + Hydrogen sulfide -> Acetate + L-Cysteine + H+ | cytosol | 2.5.1.47, 2.5.1.65 | BWG_2176 or BWG_2183 | -
D-cysteine desulfhydrase | D-Cysteine + H2O -> Hydrogen sulfide + Ammonium + Pyruvate | cytosol | 4.4.1.15 | BWG_1728 | -
L-cysteine sulfinic acid desulfurase | 3-Sulfino-L-alanine + 2 H+ -> L-Alanine + sulfur dioxide | cytosol | 4.1.1.12, 4.4.1.1 | BWG_2548 | -
3-mercaptopyruvate sulfurtransferase | Hydrogen cyanide + Mercaptopyruvate -> H+ + Pyruvate + Thiocyanate | cytosol | 2.8.1.2 | BWG_2285 | -
Sulfate adenyltransferase | ATP + GTP + H2O + Sulfate -> Adenosine 5'-phosphosulfate + GDP + Phosphate + Diphosphate | cytosol | 2.7.7.4 | BWG_2487 and BWG_2488 | -
adenylyl-sulfate kinase | Adenosine 5'-phosphosulfate + ATP -> ADP + H+ + 3'-Phosphoadenylyl sulfate | cytosol | 2.7.1.25 | BWG_2486 | -
phosphoadenylyl-sulfate reductase (thioredoxin) | 3'-Phosphoadenylyl sulfate + Reduced thioredoxin -> 2 H+ + Adenosine 3',5'-bisphosphate + Sulfite + Oxidized thioredoxin | cytosol | 1.8.4.8 | (BWG_2498 and BWG_2346) or (BWG_2498 and BWG_3464) | -
3',5'-bisphosphate nucleotidase | H2O + Adenosine 3',5'-bisphosphate -> AMP + Phosphate | cytosol | 3.1.3.7, 3.1.3.97 | BWG_3925 | -
phosphoadenylyl-sulfate reductase (glutaredoxin) | glutaredoxin (reduced) + 3'-Phosphoadenylyl sulfate -> glutaredoxin (oxidized) + 2 H+ + Adenosine 3',5'-bisphosphate + Sulfite | cytosol | 1.8.4.8 | (BWG_2498 and BWG_0702) or (BWG_2498 and BWG_0912) or (BWG_2498 and BWG_1469) or (BWG_2498 and BWG_3301) | -
serine O-acetyltransferase | Acetyl-CoA + L-Serine <-> O-Acetyl-L-serine + Coenzyme A | cytosol | 2.3.1.30 | BWG_3298 | -
O-acetyl-L-serine sulfhydrylase | O-Acetyl-L-serine + Thiosulfate -> Acetate + S-Sulfo-L-cysteine | cytosol | 2.5.1.47 | BWG_2183 | -
S-sulfo-L-cysteine sulfite lyase | 2 Reduced glutathione + S-Sulfo-L-cysteine -> L-Cysteine + Oxidized glutathione + H+ + Sulfite | cytosol | - | - | -